Gut microbiome atlas model msp_0648: Cyanoamino acid metabolism
Organism: Holdemanella biformis (metagenomic species pangenome msp_0648)
4 reactions.
The model file names no subsystems; reactions are grouped by the subsystem or pathway that their identifiers have in BiGG, VMH, KEGG or MetaCyc, so a group may be only a fragment of its pathway.

- H2O + (R)-Amygdalin => D-Glucose + (R)-Prunasin in the cytosol. amygdalin beta-glucosidase (EC 3.2.1.117), no gene assigned.
- H2O + (R)-Prunasin => D-Glucose + Mandelonitrile in the cytosol. (R)-Prunasin beta-D-glucohydrolase (EC 3.2.1.118), no gene assigned.
- L-Glutamate + L-3-Cyanoalanine <=> H2O + gamma-Glutamyl-beta-cyanoalanine in the cytosol. (5-Glutamyl)-peptide:amino-acid 5-glutamyltransferase (EC 2.3.2.2), no gene assigned.
- L-Glutamate + 3-Aminopropiononitrile <=> H2O + gamma-Glutamyl-3-aminopropiononitrile in the cytosol. gamma-Glutamyl-beta-aminopropiononitrile amidohydrolase (EC 2.3.2.2), no gene assigned.